# Glutathione Metabolism II (SMP0656022)

Organism: Haemophilus haemolyticus M19501
Category: Metabolite Pathway / Metabolic
Propagated by homology from SMP0001941

## Summary
The biosynthesis of glutathione starts with the introduction of L-glutamic acid through either a glutamate:sodium symporter, glutamate / aspartate : H+ symporter GltP or a glutamate / aspartate ABC transporter. Once in the cytoplasm, L-glutamice acid reacts with L-cysteine through an ATP glutamate-cysteine ligase resulting in gamma-glutamylcysteine. This compound reacts which Glycine through an ATP driven glutathione synthetase thus catabolizing Glutathione. This compound is metabolized through a spontaneous reaction with an oxidized glutaredoxin resulting in a reduced glutaredoxin and an oxidized glutathione. This compound is reduced by a NADPH glutathione reductase resulting in a glutathione. Glutathione can then be degraded into various different glutathione containg compounds by reacting with a napthalene through a glutathione S-transferase